Glyoxylate Metabolism in an organism or community that the file does not name
Subsystem of SRR9220605.asm1 (Gibbons-Lab/2021_microbiome_course_data), a genome-scale metabolic model of an organism or community that the file does not name. It holds 6 reactions and 8 genes.
The model file names no subsystems; reactions are grouped by the subsystem or pathway that their identifiers have in BiGG, VMH, KEGG or MetaCyc, so a group may be only a fragment of its pathway.

1. 4HGLSD, EC 1.2.1.88
   L 4 Hydroxyglutamate semialdehyde + H2O + Nicotinamide adenine dinucleotide <=> L erythro 4 Hydroxyglutamate + 2 H+ + Nicotinamide adenine dinucleotide - reduced  (cytosol)
   Genes: k141_53_520
   Rhea 31243, 31244; KEGG R05051; MetaNetX MNXR95015

2. Dehydroglycine Hydratase
   Dehydroglycine + H2O + H+ => Glyoxylate + Ammonium  (cytosol)
   Genes: none (spontaneous)

3. Glyoxalate carboligase, EC 4.1.1.47
   2 Glyoxylate + H+ => 2-Hydroxy-3-oxopropanoate + CO2  (cytosol)
   Genes: k141_324_213
   Rhea 10136, 10137; KEGG R00013; MetaNetX MNXR100303

4. Glycolate dehydrogenase (NAD), EC 1.1.1.26, 1.1.1.29, 1.1.1.79
   Glyoxylate + H+ + Nicotinamide adenine dinucleotide - reduced => Glycolate + Nicotinamide adenine dinucleotide  (cytosol)
   Genes: k141_216_107 or k141_260_30 or k141_393_19 or k141_53_532
   Rhea 18229, 18230; KEGG R00717; MetaNetX MNXR100331

5. Glycolate dehydrogenase (NADP), EC 1.1.1.79
   Glyoxylate + H+ + Nicotinamide adenine dinucleotide phosphate - reduced => Glycolate + Nicotinamide adenine dinucleotide phosphate  (cytosol)
   Genes: k141_393_19 or k141_53_532
   Rhea 10992, 10993; KEGG R00465; MetaNetX MNXR100332

6. Glycerate kinase, EC 2.7.1.31
   ATP + (R)-Glycerate => 3-Phospho-D-glycerate + ADP + H+  (cytosol)
   Genes: k141_260_29 or k141_93_128
   Rhea 23516, 23517; KEGG R01514; MetaNetX MNXR100328

Genes: k141_53_520, k141_324_213, k141_260_29, k141_93_128, k141_216_107, k141_260_30, k141_393_19, k141_53_532